Alternate Carbon and Nitrogen source, Ectoine Metabolism in Pseudomonas putida KT2440
Subsystem of prepared_model (Unsaif/metabolic_modelling_advancements), a genome-scale metabolic model of Pseudomonas putida KT2440. It holds 4 reactions and 6 genes.
The model file names no subsystems; reactions are grouped by the subsystem or pathway that their identifiers have in BiGG, VMH, KEGG or MetaCyc, so a group may be only a fragment of its pathway.

1. Ectoine hydrolase (ECTOH)
   L Ectoine + H2O -> N alpha AcetylL 2 4 diaminobutyrate  (cytosol)
   Genes: PP_4432

2. N acetyl diamonbutyric acid acylase (AAC24DABA)
   N alpha AcetylL 2 4 diaminobutyrate + H2O -> L-2,4-Diaminobutanoate + Acetate + H+  (cytosol)
   Genes: PP_4423

3. DABA aminotransferase (DABAAT2)
   L-2,4-Diaminobutanoate + 2-Oxoglutarate + H+ <-> L-Aspartate 4-semialdehyde + L-Glutamate  (cytosol)
   Genes: PP_2800 or pvdH [PP_4223] or PP_4421

4. L aspartate semialdehyde dehydrogenase  NADP (ASPSALy)
   L-Aspartate 4-semialdehyde + H2O + NADP+ -> L-Aspartate + 2 H+ + NADPH  (cytosol)
   Genes: gabD-II [PP_4422]

Genes: gabD-II, PP_4432, PP_4423, PP_2800, pvdH, PP_4421